Cardiolipin Biosynthesis CL(18:2(9Z,12Z)/22:5(7Z,10Z,13Z,16Z,19Z)/18:2(9Z,12Z)/18:4(6Z,9Z,12Z,15Z)) (SMP0218737)

Organism: Homo sapiens
Category: Metabolic

Description:
Cardiolipin (CL) is an important component of the inner mitochondrial membrane where it constitutes about 20% of the total lipid composition. It is essential for the optimal function of numerous enzymes that are involved in mitochondrial energy metabolism (Wikipedia). Cardiolipin biosynthesis occurs mainly in the mitochondria, but there also exists an alternative synthesis route for CDP-diacylglycerol that takes place in the endoplasmic reticulum. This second route may supplement this pathway. All membrane-localized enzymes are coloured dark green in the image. First, dihydroxyacetone phosphate (or glycerone phosphate) from glycolysis is used by the cytosolic enzyme glycerol-3-phosphate dehydrogenase [NAD(+)] to synthesize sn-glycerol 3-phosphate. Second, the mitochondrial outer membrane enzyme glycerol-3-phosphate acyltransferase esterifies an acyl-group to the sn-1 position of sn-glycerol 3-phosphate to form 1-acyl-sn-glycerol 3-phosphate (lysophosphatidic acid or LPA). Third, the enzyme 1-acyl-sn-glycerol-3-phosphate acyltransferase converts LPA into phosphatidic acid (PA or 1,2-diacyl-sn-glycerol 3-phosphate) by esterifying an acyl-group to the sn-2 position of the glycerol backbone. PA is then transferred to the inner mitochondrial membrane to continue cardiolipin synthesis. Fourth, magnesium-dependent phosphatidate cytidylyltransferase catalyzes the conversion of PA into CDP-diacylglycerol. Fifth, CDP-diacylglycerol--glycerol-3-phosphate 3-phosphatidyltransferase synthesizes phosphatidylglycerophosphate (PGP). Sixth, phosphatidylglycerophosphatase and protein-tyrosine phosphatase dephosphorylates PGP to form phosphatidylglycerol (PG). Last, cardiolipin synthase catalyzes the synthesis of cardiolipin by transferring a phosphatidyl group from a second CDP-diacylglycerol to PG. It requires a divalent metal cation cofactor.

References:
PMID 16678169, PMID 21173190, PMID 22409430, PMID 18238778, PMID 24549054, PMID 7772607, PMID 14702039, PMID 17974005